Path2Models BMID000000141047: Polycyclic aromatic hydrocarbon degradation
Organism: Bifidobacterium bifidum (strain PRL2010)
4 reactions and 2 genes.
The model assigns no subsystems; reactions are grouped by the KEGG pathway of their KEGG reaction, so a group may be only a fragment of its pathway. Arrows are two-way because the pipeline did not curate directions.

1. R05657, EC 2.1.1.-
   1-phenanthrol + CH3-R <-> L-argininium(1+) + 1-methoxyphenanthrene  (intracellular)
   Genes: BBPR_0617 or BBPR_0819

2. R09180, EC 2.1.1.-
   CH3-R + 1-Hydroxy-6-methoxypyrene <-> 1,6-Dimethoxypyrene + L-argininium(1+)  (intracellular)
   Genes: BBPR_0617 or BBPR_0819

3. R09177, EC 2.1.1.-
   H(+) + S-adenosyl-L-homocysteine + 1-Methoxypyrene <-> S-adenosyl-L-methionine + 1-Hydroxypyrene  (intracellular)
   Genes: BBPR_0617 or BBPR_0819

4. Protocatechuate:oxygen 3,4-oxidoreductase (decyclizing), EC 1.13.11.3
   2 H(+) + 3-carboxy-cis,cis-muconate(3-) <-> 3,4-dihydroxybenzoate + dioxygen  (intracellular)